ecModel_batch (SysBioChalmers/EnzymeConstrained_humanModels): genome-scale metabolic model of Homo sapiens
File ecModel_batch.mat in the GitHub repository SysBioChalmers/EnzymeConstrained_humanModels.
Automatically generated model for MDA-MB-231/ATCC

The model has 23453 reactions, 10355 metabolites and 2200 genes. Metabolites by compartment: cytosol 3420, extracellular 2733, mitochondria 1237, endoplasmic reticulum 803, boundary 664, peroxisome 577, lysosome 420, Golgi apparatus 341, nucleus 159, inner mitochondria 1.

Subsystems (reactions, genes):
- Transport reactions: 3328, 348
- Reactions with no subsystem: 1978, 1978
- Exchange/demand reactions: 1403, 9
- Fatty acid oxidation: 1025, 57
- Leukotriene metabolism: 1018, 127
- Estrogen metabolism: 800, 32
- Fatty acid activation (cytosolic): 589, 6
- Fatty acid activation (endoplasmic reticular): 549, 6
- Arachidonic acid metabolism: 538, 61
- Carnitine shuttle (cytosolic): 440, 3
- Nucleotide metabolism: 430, 141
- Carnitine shuttle (mitochondrial): 427, 6
- Purine metabolism: 420, 90
- Isolated: 386, 377
- Glycerolipid metabolism: 359, 41
- Glycerophospholipid metabolism: 337, 76
- Metabolism of xenobiotics by cytochrome P450: 326, 38
- Vitamin E metabolism: 319, 28
- Inositol phosphate metabolism: 316, 80
- Carnitine shuttle (endoplasmic reticular): 311, 7
- Beta oxidation of even-chain fatty acids (mitochondrial): 311, 12
- Pyrimidine metabolism: 303, 59
- Phenylalanine, tyrosine and tryptophan biosynthesis: 283, 56
- Keratan sulfate biosynthesis: 261, 17
- Bile acid biosynthesis: 257, 66
- Acyl-CoA hydrolysis: 242, 5
- Sphingolipid metabolism: 232, 100
- Prostaglandin biosynthesis: 220, 27
- N-glycan metabolism: 192, 62
- Lysine metabolism: 188, 51
- Omega-3 fatty acid metabolism: 188, 38
- Keratan sulfate degradation: 173, 13
- Arginine and proline metabolism: 163, 40
- Drug metabolism: 149, 24
- Glycosphingolipid metabolism: 143, 57
- Retinol metabolism: 139, 32
- Tricarboxylic acid cycle and glyoxylate/dicarboxylate metabolism: 138, 41
- Protein modification: 130, 131
- Miscellaneous: 130, 40
- Formation and hydrolysis of cholesterol esters: 126, 2
- Glycolysis / Gluconeogenesis: 121, 55
- Acylglycerides metabolism: 119, 24
- Folate metabolism: 116, 20
- Chondroitin / heparan sulfate biosynthesis: 114, 29
- Omega-6 fatty acid metabolism: 104, 32
- Chondroitin sulfate degradation: 104, 13
- Propanoate metabolism: 104, 37
- Histidine metabolism: 102, 33
- Eicosanoid metabolism: 101, 19
- Fatty acid biosynthesis: 99, 16
- Fatty acid biosynthesis (unsaturated): 96, 10
- Protein degradation: 94, 16
- Valine, leucine, and isoleucine metabolism: 94, 40
- Pentose phosphate pathway: 90, 24
- Cysteine and methionine metabolism: 85, 33
- Pyruvate metabolism: 84, 32
- Steroid metabolism: 76, 38
- Tyrosine metabolism: 75, 22
- Beta oxidation of even-chain fatty acids (peroxisomal): 73, 9
- Glycine, serine and threonine metabolism: 69, 31
- Nicotinate and nicotinamide metabolism: 69, 30
- Oxidative phosphorylation: 67, 102
- Glutathione metabolism: 66, 25
- Cholesterol metabolism: 66, 26
- Biopterin metabolism: 65, 7
- Vitamin D metabolism: 64, 6
- Fatty acid elongation (even-chain): 60, 10
- Beta oxidation of odd-chain fatty acids (mitochondrial): 59, 11
- Beta oxidation of unsaturated fatty acids (n-9) (peroxisomal): 58, 9
- Glycosphingolipid biosynthesis-ganglio series: 57, 15
- Androgen metabolism: 56, 14
- Galactose metabolism: 53, 21
- Glycosylphosphatidylinositol (GPI)-anchor biosynthesis: 49, 24
- Ether lipid metabolism: 48, 23
- Bile acid recycling: 47, 7
- Fructose and mannose metabolism: 47, 22
- Fatty acid biosynthesis (even-chain): 47, 5
- Beta oxidation of poly-unsaturated fatty acids (mitochondrial): 47, 11
- Pantothenate and CoA biosynthesis: 47, 11
- Starch and sucrose metabolism: 46, 17
- Cholesterol biosynthesis 1 (Bloch pathway): 44, 18
- Metabolism of other amino acids: 43, 17
- Beta oxidation of unsaturated fatty acids (n-9) (mitochondrial): 43, 13
- Amino sugar and nucleotide sugar metabolism: 41, 25
- Beta oxidation of di-unsaturated fatty acids (n-6) (mitochondrial): 41, 15
- O-glycan metabolism: 40, 23
- Linoleate metabolism: 40, 13
- Beta oxidation of phytanic acid (peroxisomal): 40, 19
- Alanine, aspartate and glutamate metabolism: 39, 22
- Fatty acid desaturation (even-chain): 38, 5
- Glycosphingolipid biosynthesis-lacto and neolacto series: 36, 14
- Fatty acid elongation (odd-chain): 36, 10
- Beta oxidation of unsaturated fatty acids (n-7) (mitochondrial): 36, 13
- Heparan sulfate degradation: 32, 11
- Pool reactions: 30, 12
- Beta oxidation of di-unsaturated fatty acids (n-6) (peroxisomal): 30, 11
- Cholesterol biosynthesis 3 (Kandustch-Russell pathway): 30, 9
- Fatty acid biosynthesis (odd-chain): 29, 1
- Pentose and glucuronate interconversions: 28, 13
- Butanoate metabolism: 26, 15
- Porphyrin metabolism: 26, 16
- C5-branched dibasic acid metabolism: 24, 3
- Carnitine shuttle (peroxisomal): 22, 7
- Serotonin and melatonin biosynthesis: 22, 15
- Beta-alanine metabolism: 20, 12
- Aminoacyl-tRNA biosynthesis: 20, 20
- Vitamin B6 metabolism: 20, 8
- Tryptophan metabolism: 19, 17
- Phosphatidylinositol phosphate metabolism: 18, 12
- Terpenoid backbone biosynthesis: 17, 12
- Blood group biosynthesis: 17, 9
- Artificial: 16, 0
- Vitamin B12 metabolism: 15, 2
- Glycosphingolipid biosynthesis-globo series: 15, 12
- Biotin metabolism: 14, 3
- Nitrogen metabolism: 14, 6
- Beta oxidation of branched-chain fatty acids (mitochondrial): 13, 9
- Beta oxidation of unsaturated fatty acids (n-7) (peroxisomal): 12, 9
- Ascorbate and aldarate metabolism: 11, 8
- Vitamin A metabolism: 10, 5
- ROS detoxification: 10, 5
- Ubiquinone synthesis: 9, 3
- Sulfur metabolism: 9, 5
- Lipoic acid metabolism: 8, 3
- Riboflavin metabolism: 8, 7
- Protein assembly: 6, 1
- Fatty acid desaturation (odd-chain): 6, 2
- Thiamine metabolism: 5, 3
- Cholesterol biosynthesis 2: 4, 3
- Artificial reactions: 3, 0
- Heme degradation: 3, 2
- Heme synthesis: 2, 2
- Phenylalanine metabolism: 2, 1
- R group synthesis: 1, 0
- Beta oxidation of odd-chain fatty acids (peroxisomal): 1, 0
- Triacylglycerol synthesis: 1, 1
- Vitamin B2 metabolism: 1, 1
- CoA synthesis: 1, 1
- Exchange and demand reactions: 1, 0